Lahtvee2016 - Automatically generated model for S. cerevisiae - osmo200_2 (BioModels MODEL1511100010): Alanine and aspartate metabolism
Organism: Saccharomyces cerevisiae
6 reactions.

- S-adenosyl-L-methionine + homocysteine -> S-adenosyl-L-homocysteine + L-methionine in the cytosol. Homocysteine S-methyltransferase 1 (EC 2.1.1.10), no gene assigned.
- oxaloacetate + L-glutamate <-> L-aspartate + 2-oxoglutarate in the mitochondria. Aspartate aminotransferase, mitochondrial (EC 2.6.1.1), no gene assigned.
- CoA + O-acetylcarnitine -> acetyl-CoA + carnitinium in the mitochondria. Putative mitochondrial carnitine O-acetyltransferase (EC 2.3.1.7), no gene assigned.
- oxaloacetate + L-glutamate <-> L-aspartate + 2-oxoglutarate in the cytosol. Aspartate aminotransferase, cytoplasmic (EC 2.6.1.1), no gene assigned.
- pyruvate + L-glutamate <-> L-alanine + 2-oxoglutarate in the cytosol. Probable alanine aminotransferase (EC 2.6.1.2), no gene assigned.
- ATP + L-aspartate + L-glutamine + H2O -> AMP + L-asparagine + L-glutamate + diphosphate in the cytosol. Asparagine synthetase [glutamine-hydrolyzing] 1 (EC 6.3.5.4), no gene assigned.